PlantCoreMetabolism v1.3.0 (AnyaLindstromBattle/Thesis): valine biosynthesis
Organism: an organism or community that the file does not name
5 reactions.

reaction | equation | compartment | EC | gene rule | PMID
BRANCHED_CHAINAMINOTRANSFERVAL_RXN_m: BRANCHED-CHAINAMINOTRANSFERVAL-RXN:Branched-chain amino acid aminotransferase | L-Valine + 2-KETOGLUTARATE <-> 2-KETO-ISOVALERATE + L-Glutamate | mitochondrion | 2.6.1.42 | - | -
BRANCHED_CHAINAMINOTRANSFERVAL_RXN_p: BRANCHED-CHAINAMINOTRANSFERVAL-RXN:Branched-chain amino acid aminotransferase | 2-KETOGLUTARATE + L-Valine <-> 2-KETO-ISOVALERATE + L-Glutamate | plastid | 2.6.1.42 | - | -
ACETOLACTSYN_RXN_p: ACETOLACTSYN-RXN:Acetolactate synthase | 2 Pyruvate + H+ -> 2-ACETO-LACTATE + CARBON-DIOXIDE | plastid | 2.2.1.6 | - | -
ACETOLACTREDUCTOISOM_RXN_p: ACETOLACTREDUCTOISOM-RXN:Ketol-acid reductoisomerase | H+ + NADPH + 2-ACETO-LACTATE -> DIOH_ISOVALERATE + NADP | plastid | 1.1.1.86 | - | -
DIHYDROXYISOVALDEHYDRAT_RXN_p: DIHYDROXYISOVALDEHYDRAT-RXN:Dihydroxy-acid dehydratase | DIOH_ISOVALERATE -> H2O + 2-KETO-ISOVALERATE | plastid | 4.2.1.9 | - | -